Glutathione metabolism in Francisella cf. novicida (strain 3523)
Subsystem of Path2Models BMID000000142587, a genome-scale metabolic model of Francisella cf. novicida (strain 3523). It holds 13 reactions and 10 genes.
The model assigns no subsystems; reactions are grouped by the KEGG pathway of their KEGG reaction, so a group may be only a fragment of its pathway. Arrows are two-way because the pipeline did not curate directions.

reaction | equation | compartment | EC | gene rule | PMID
S-adenosylmethioninamine:spermidine 3-aminopropyltransferase | H(+) + 5'-S-methyl-5'-thioadenosine + spermine(4+) <-> spermidine(3+) + S-adenosylmethioninaminium | intracellular | 2.5.1.16, 2.5.1.22 | FN3523_0490 | -
S-adenosylmethioninamine:putrescine 3-aminopropyltransferase | H(+) + spermidine(3+) + 5'-S-methyl-5'-thioadenosine <-> putrescine + S-adenosylmethioninaminium | intracellular | 2.5.1.16 | FN3523_0490 | -
S-adenosylmethioninamine:cadaverine 3-aminopropyltransferase | H(+) + 5'-S-methyl-5'-thioadenosine + aminopropylcadaverine <-> S-adenosylmethioninaminium + cadaverine | intracellular | 2.5.1.16 | FN3523_0490 | -
(5-Glutamyl)-peptide:amino-acid 5-glutamyltransferase | H2O + R-S-Glutathione <-> H(+) + R-S-Cysteinylglycine + L-glutamate | intracellular | 2.3.2.2 | FN3523_1197 | -
R04951 | H2O + R-S-Cysteinylglycine <-> S-alkyl-L-cysteine + glycine | intracellular | 3.4.11.1, 3.4.11.2, 3.4.11.23, 3.4.13.- | FN3523_1843 or FN3523_0609 or FN3523_1095 | -
gamma-L-glutamyl-L-cysteine:glycine ligase (ADP-forming) | H(+) + glutathione + ADP + phosphate <-> glycine + ATP + L-gamma-glutamyl-L-cysteinate(1-) | intracellular | 6.3.2.3 | FN3523_0981 | -
L-glutamate:L-cysteine gamma-ligase (ADP-forming) | H(+) + L-gamma-glutamyl-L-cysteinate(1-) + ADP + phosphate <-> ATP + L-cysteine zwitterion + L-glutamate | intracellular | 6.3.2.2 | FN3523_0262 | -
L-cysteinylglycine dipeptidase | H2O + L-cysteinylglycine <-> glycine + L-cysteine zwitterion | intracellular | 3.4.11.1, 3.4.11.2, 3.4.11.23, 3.4.13.-, 3.4.13.18, 3.4.13.3 | FN3523_1843 or FN3523_0609 or FN3523_1095 | -
glutathione gamma-glutamylaminopeptidase | H2O + glutathione <-> L-cysteinylglycine + L-glutamate | intracellular | 2.3.2.2, 3.4.11.4, 3.4.19.13 | FN3523_1197 | -
glutathione:L-amino-acid 5-glutamyltransferase | H(+) + an L-amino acid + glutathione <-> 5-L-glutamyl amino acid + L-cysteinylglycine | intracellular | 2.3.2.2 | FN3523_1197 | -
Isocitrate:NADP+ oxidoreductase (decarboxylating) | CO(2) + 2-oxoglutarate + NADPH <-> NADP(+) + isocitrate(3-) | intracellular | 1.1.1.42 | FN3523_1500 | -
glutathione:NADP+ oxidoreductase | H(+) + glutathione disulfide(2-) + NADPH <-> NADP(+) + 2 glutathione | intracellular | 1.6.4.2, 1.8.1.7 | FN3523_0951 | -
glutathione:hydrogen-peroxide oxidoreductase | hydrogen peroxide + 2 glutathione <-> glutathione disulfide(2-) + 2 H2O | intracellular | 1.11.1.9 | FN3523_0687 | -

Genes: FN3523_0490, FN3523_1843, FN3523_0609, FN3523_1095, FN3523_1197, FN3523_0687, FN3523_1500, FN3523_0981, FN3523_0262, FN3523_0951